# Nucleotide metabolism - Vermiphilus pyriformis
KEGG pathway vpm01232
Organism: Vermiphilus pyriformis (Prokaryotes > Bacteria > Bacteria incertae sedis > Vermiphilus)
Derived from the reference map by orthology, which does not show that the pathway is active here.
Class: Pathway map

Deoxyribonucleotide biosynthesis, ADP/GDP/CDP/UDP => dATP/dGTP/dCTP/dUTP (module M00053, complete in this genome)
(1) ADP => dADP. dADP + Thioredoxin disulfide + H2O <=> Thioredoxin + ADP (R02017, EC 1.17.4.1). Catalysed by ribonucleoside-diphosphate reductase alpha chain: KG892_03925; ribonucleoside-diphosphate reductase beta chain: KG892_03930.
(2) dADP <=> dATP. ATP + dADP <=> ADP + dATP (R01137, EC 2.7.4.6). Catalysed by nucleoside-diphosphate kinase: ndk (KG892_04125).
(3) New starting compound: GDP => dGDP. dGDP + Thioredoxin disulfide + H2O <=> GDP + Thioredoxin (R02019, EC 1.17.4.1). Catalysed by ribonucleoside-diphosphate reductase alpha chain: KG892_03925; ribonucleoside-diphosphate reductase beta chain: KG892_03930.
(4) dGDP <=> dGTP. ATP + dGDP <=> ADP + dGTP (R01857, EC 2.7.4.6). Catalysed by nucleoside-diphosphate kinase: ndk.
(5) New starting compound: CDP => dCDP. dCDP + Thioredoxin disulfide + H2O <=> Thioredoxin + CDP (R02024, EC 1.17.4.1). Catalysed by ribonucleoside-diphosphate reductase alpha chain: KG892_03925; ribonucleoside-diphosphate reductase beta chain: KG892_03930.
(6) dCDP <=> dCTP. ATP + dCDP <=> ADP + dCTP (R02326, EC 2.7.4.6). Catalysed by nucleoside-diphosphate kinase: ndk.
(7) New starting compound: UDP <=> dUDP. dUDP + Thioredoxin disulfide + H2O <=> Thioredoxin + UDP (R02018, EC 1.17.4.1). Catalysed by ribonucleoside-diphosphate reductase alpha chain: KG892_03925; ribonucleoside-diphosphate reductase beta chain: KG892_03930.
(8) dUDP <=> dUTP. ATP + dUDP <=> ADP + dUTP (R02331, EC 2.7.4.6). Catalysed by nucleoside-diphosphate kinase: ndk.

Pyrimidine ribonucleotide biosynthesis, UMP => UDP/UTP,CDP/CTP (module M00052, complete in this genome)
(1) UMP <=> UDP. ATP + UMP <=> ADP + UDP (R00158, EC 2.7.4.22). Catalysed by uridylate kinase: KG892_01220.
(2) UDP <=> UTP. ATP + UDP <=> ADP + UTP (R00156, EC 2.7.4.6). Catalysed by nucleoside-diphosphate kinase: ndk.
(3) UTP => CTP. ATP + UTP + Ammonia <=> ADP + Orthophosphate + CTP (R00571, EC 6.3.4.2). Catalysed by CTP synthase: KG892_00305. Alternatively: ATP + UTP + L-Glutamine + H2O <=> ADP + Orthophosphate + CTP + L-Glutamate (R00573, EC 6.3.4.2). Catalysed by CTP synthase: KG892_00305.
(4) CTP <=> CDP. ATP + CDP <=> ADP + CTP (R00570, EC 2.7.4.6). Catalysed by nucleoside-diphosphate kinase: ndk.

Pyrimidine deoxyribonucleotide biosynthesis, UDP => dTTP (module M00938, partly present)
(1) UDP <=> dUDP. Reaction R02018 (KG892_03925, KG892_03930), as in step 7 of module M00053.
(2) dUDP <=> dUTP. Reaction R02331 (ndk), as in step 8 of module M00053.
(3) dUTP => dUMP. Reaction R02100. No gene is listed for this step.
(4) dUMP => dTMP. 5,10-Methylenetetrahydrofolate + dUMP + NADPH + H+ <=> Tetrahydrofolate + dTMP + NADP+ (R06613, EC 2.1.1.148). Catalysed by thymidylate synthase (FAD): thyX (KG892_00690).
(5) dTMP => dTDP. ATP + dTMP <=> ADP + dTDP (R02094, EC 2.7.4.9). Catalysed by dTMP kinase: tmk (KG892_02005).
(6) dTDP <=> dTTP. ATP + dTDP <=> ADP + dTTP (R02093, EC 2.7.4.6). Catalysed by nucleoside-diphosphate kinase: ndk.

Adenine ribonucleotide biosynthesis, IMP => ADP,ATP (module M00049, partly present)
(1) IMP => N6-(1,2-Dicarboxyethyl)-AMP. Reaction R01135. No gene is listed for this step.
(2) N6-(1,2-Dicarboxyethyl)-AMP => AMP. Reaction R01083. No gene is listed for this step.
(3) AMP <=> ADP. ATP + AMP <=> 2 ADP (R00127, EC 2.7.4.3). Catalysed by adenylate kinase: KG892_05405.
(4) ADP <=> ATP. ATP + NDP <=> ADP + Nucleoside triphosphate (R00331, EC 2.7.4.6). Catalysed by nucleoside-diphosphate kinase: ndk.

Guanine ribonucleotide biosynthesis, IMP => GDP,GTP (module M00050, partly present)
(1) IMP => Xanthosine 5'-phosphate. Reaction R01130. No gene is listed for this step.
(2) Xanthosine 5'-phosphate => GMP. Reaction R01230 or R01231. No gene is listed for this step.
(3) GMP <=> GDP. ATP + GMP <=> ADP + GDP (R00332, EC 2.7.4.8). Catalysed by guanylate kinase: gmk (KG892_04710).
(4) GDP <=> GTP. ATP + GDP <=> ADP + GTP (R00330, EC 2.7.4.6). Catalysed by nucleoside-diphosphate kinase: ndk.

Further reactions
- Adenosine => Inosine. Adenosine + H2O <=> Inosine + Ammonia (R01560, EC 3.5.4.4). Catalysed by purine-nucleoside/S-methyl-5'-thioadenosine phosphorylase / adenosine deaminase: pgeF (KG892_03500).
- Inosine <=> Hypoxanthine. Inosine + Orthophosphate <=> Hypoxanthine + alpha-D-Ribose 1-phosphate (R01863, EC 2.4.2.1). Catalysed by purine-nucleoside/S-methyl-5'-thioadenosine phosphorylase / adenosine deaminase: pgeF.
- Guanosine <=> Guanine. Guanosine + Orthophosphate <=> Guanine + alpha-D-Ribose 1-phosphate (R02147, EC 2.4.2.1). Catalysed by purine-nucleoside/S-methyl-5'-thioadenosine phosphorylase / adenosine deaminase: pgeF.
- dGMP <=> dGDP. ATP + dGMP <=> ADP + dGDP (R02090, EC 2.7.4.8). Catalysed by guanylate kinase: gmk.
- CMP <=> CDP. ATP + CMP <=> ADP + CDP (R00512, EC 2.7.4.25). Catalysed by CMP/dCMP kinase: cmk (KG892_01445).
- dUMP => dUDP. ATP + dUMP <=> ADP + dUDP (R02098, EC 2.7.4.9). Catalysed by dTMP kinase: tmk.
- Deoxyuridine => dUMP. ATP + Deoxyuridine <=> ADP + dUMP (R02099, EC 2.7.1.21). Catalysed by thymidine kinase: KG892_04815.
- dCMP <=> dCDP. ATP + dCMP <=> ADP + dCDP (R01665, EC 2.7.4.25). Catalysed by CMP/dCMP kinase: cmk.
- dCTP => dUTP. dCTP + H2O <=> dUTP + Ammonia (R02325, EC 3.5.4.13). Catalysed by dCTP deaminase: KG892_02970.
- Thymidine => dTMP. ATP + Thymidine <=> ADP + dTMP (R01567, EC 2.7.1.21). Catalysed by thymidine kinase: KG892_04815.
- dTTP => dTMP. dTTP + H2O <=> dTMP + Diphosphate (R11323, EC 3.6.1.-). Catalysed by nucleoside triphosphate pyrophosphatase: KG892_01400.
- Adenosine <=> Adenine. Adenosine + Orthophosphate <=> Adenine + alpha-D-Ribose 1-phosphate (R01561, EC 2.4.2.1). Catalysed by purine-nucleoside/S-methyl-5'-thioadenosine phosphorylase / adenosine deaminase: pgeF.
- UTP => UMP. UTP + H2O <=> UMP + Diphosphate (R00662, EC 3.6.1.-). Catalysed by nucleoside triphosphate pyrophosphatase: KG892_01400.
- CTP => CMP. CTP + H2O <=> CMP + Diphosphate (R00515, EC 3.6.1.-). Catalysed by nucleoside triphosphate pyrophosphatase: KG892_01400.
- dIDP <=> dITP. ATP + dIDP <=> ADP + dITP (R03530, EC 2.7.4.6). Catalysed by nucleoside-diphosphate kinase: ndk.
- IDP <=> ITP. ATP + IDP <=> ADP + ITP (R00722, EC 2.7.4.6). Catalysed by nucleoside-diphosphate kinase: ndk.
- dAMP <=> dADP. ATP + dAMP <=> ADP + dADP (R01547, EC 2.7.4.3). Catalysed by adenylate kinase: KG892_05405.

Modules complete in this genome
- Pyrimidine ribonucleotide biosynthesis, UMP => UDP/UTP,CDP/CTP (M00052)
- Deoxyribonucleotide biosynthesis, ADP/GDP/CDP/UDP => dATP/dGTP/dCTP/dUTP (M00053)
